One subsystem of AGORA2 Bacillus thuringiensis serovar andalousiensis BGSC 4AW1, a genome-scale metabolic model of Bacillus thuringiensis serovar andalousiensis BGSC 4AW1, version 2.01: 80 reactions and 37 genes.

1. CDP-glycerol polyglycerophosphate glycerophosphotransferase
   N-Acetyl-beta-D-mannosaminyl-1,4-N-acetyl-D- glucosaminyldiphosphoundecaprenol + 45 CDPglycerol ⇌ 45 CMP + 45 H+ + Prenol-45n teichoic acid  (cytosol)
   Genes: unknown gene and BTHUR0009_RS26665

2. D-alanine-polyphosphoribitol ligase
   45 D-alanine + 45 ATP + Prenol-45n teichoic acid → 45 AMP + 45 H2O + 45 Diphosphate + Prenol-45n teichoic acid-alanine substituted  (cytosol)
   Genes: BTHUR0009_RS06560 and BTHUR0009_RS06555 and BTHUR0009_RS06550 and (BTHUR0009_RS13245 or BTHUR0009_RS06565)

3. Teichoic acid D-alanine substituted export
   Peptidoglycan polymer (n-1 subunits) + Prenol-45n teichoic acid-alanine substituted ⇌ glycerol teichoic acid (n=45), linked, D-ala substituted + Undecaprenyl phosphate  (cytosol)

4. UDP-N-acetylglucosamine:undecaprenylphosphate N-acetylglucosamine -1-phosphate transferase, EC 2.7.8.33
   UDP-N-acetyl-alpha-D-glucosamine(2-) + Undecaprenyl phosphate → UMP + Undecaprenyl diphospho N-acetyl-glucosamine  (cytosol)
   Genes: BTHUR0009_RS25220

5. Minor teichoic acid synthesis (n=30)
   H2O + 30 UDP-N-acetyl-D-galactosamine(2-) + 30 UDPglucose ⇌ minor teichoic acid (acetylgalactosamine glucose phosphate, n=30) + 30 UDP + 30 UMP  (cytosol)

6. phospho-N-acetylmuramoyl-pentapeptide-transferase (gamma-glutamate), EC 2.7.8.13
   UDP-N-acetylmuramoyl-L-alanyl-gamma-D-glutamyl-L-lysyl-D-alanyl-D-alanine + Undecaprenyl phosphate → Undecaprenyl-diphospho-N-acetylmuramoyl-L-alanyl-gamma-D-glutamyl-L-lysyl-D-alanyl-D-alanine + UMP  (cytosol)
   Genes: BTHUR0009_RS19050

7. UDP-N-acetylglucosamine-N-acetylmuramyl-(pentapeptide)pyrophosphoryl-undecaprenol N-acetylglucosamine transferase, EC 2.4.1.227
   Undecaprenyl-diphospho-N-acetylmuramoyl-L-alanyl-gamma-D-glutamyl-L-lysyl-D-alanyl-D-alanine + UDP-N-acetyl-alpha-D-glucosamine(2-) → H+ + Undecaprenyl-diphospho-N-acetylmuramoyl-(N-acetylglucosamine)-L-alanyl-gamma-D-glutamyl-L-lysyl-D-alanyl-D-alanine + UDP  (cytosol)
   Genes: BTHUR0009_RS20480 or BTHUR0009_RS19065

8. glutamine synthetase (uaaGgla), EC 6.3.1.2
   ATP + Ammonium + Undecaprenyl-diphospho-N-acetylmuramoyl-(N-acetylglucosamine)-L-alanyl-gamma-D-glutamyl-L-lysyl-D-alanyl-D-alanine → ADP + H+ + phosphate + Undecaprenyl-diphospho-N-acetylmuramoyl-(N-acetylglucosamine)-L-alanyl-D-isoglutaminyl-L-lysyl-D-alanyl-D-alanine  (cytosol)
   Genes: BTHUR0009_RS16530

9. phospho-N-acetylmuramoyl-pentapeptide-transferase (meso-2,6-diaminopimelate), EC 2.7.8.13
   Undecaprenyl phosphate + UDP-N-acetylmuramoyl-L-alanyl-D-glutamyl-meso-2,6-diaminopimeloyl-D-alanyl-D-alanine → Undecaprenyl-diphospho-N-acetylmuramoyl-L-alanyl-D-glutamyl-meso-2,6-diaminopimeloyl-D-alanyl-D-alanine + UMP  (cytosol)
   Genes: BTHUR0009_RS19050

10. UDP-N-acetylglucosamine-N-acetylmuramyl-(pentapeptide)pyrophosphoryl-undecaprenol N-acetylglucosamine transferase, EC 2.4.1.227
   UDP-N-acetyl-alpha-D-glucosamine(2-) + Undecaprenyl-diphospho-N-acetylmuramoyl-L-alanyl-D-glutamyl-meso-2,6-diaminopimeloyl-D-alanyl-D-alanine → H+ + Undecaprenyl-diphospho-N-acetylmuramoyl-(N-acetylglucosamine)-L-ala-D-glu-meso-2,6-diaminopimeloyl-D-ala-D-ala + UDP  (cytosol)
   Genes: BTHUR0009_RS20480 or BTHUR0009_RS19065

11. glutamine synthetase (uaagmda), EC 6.3.1.2
   ATP + Ammonium + Undecaprenyl-diphospho-N-acetylmuramoyl-(N-acetylglucosamine)-L-ala-D-glu-meso-2,6-diaminopimeloyl-D-ala-D-ala → ADP + H+ + phosphate + Undecaprenyl-diphospho-N-acetylmuramoyl-(N-acetylglucosamine)-L-alanyl-D-glutaminyl-meso-2,6-diaminopimeloyl-D-alanyl-D-alanine  (cytosol)
   Genes: BTHUR0009_RS16530

12. Peptidoglycan subunit synthesis
   Peptidoglycan polymer (n-1 subunits) + H+ + Undecaprenyl-diphospho-N-acetylmuramoyl-(N-acetylglucosamine)-L-ala-D-glu-meso-2,6-diaminopimeloyl-D-ala-D-ala → Peptidoglycan polymer (n subunits) + CO2 + Undecaprenyl diphosphate  (cytosol)
   Genes: BTHUR0009_RS07370 or BTHUR0009_RS10580 or BTHUR0009_RS26060 or BTHUR0009_RS05310 or BTHUR0009_RS06640

13. undecaprenyl-diphosphatase, EC 3.6.1.27
   H2O + Undecaprenyl diphosphate → H+ + phosphate + Undecaprenyl phosphate  (cytosol)
   Genes: BTHUR0009_RS01520 or BTHUR0009_RS03265 or BTHUR0009_RS12600 or BTHUR0009_RS06490

14. Teichoic acid glucose substituted export
   Peptidoglycan polymer (n-1 subunits) + Prenol-45n teichoic acid-glucose substituted ⇌ glycerol teichoic acid (n=45), linked, glucose substituted + Undecaprenyl phosphate  (cytosol)

15. Teichoic acid unsubstituted export
   Peptidoglycan polymer (n-1 subunits) + Prenol-45n teichoic acid ⇌ glycerol teichoic acid (n=45), linked, unsubstituted + Undecaprenyl phosphate  (cytosol)

16. Polyglycerol-phosphate alpha-glucosyltransferase
   Prenol-45n teichoic acid + 45 UDPglucose ⇌ 45 H+ + Prenol-45n teichoic acid-glucose substituted + 45 UDP  (cytosol)
   Genes: BTHUR0009_RS26295

17. glucosamine-1-phosphate N-acetyltransferase, EC 2.3.1.157
   Acetyl-CoA + D-Glucosamine 1-phosphate → N-Acetyl-D-glucosamine 1-phosphate + CoA + H+  (cytosol)
   Genes: 527032.3.2879_5_4.peg

18. glutamine synthetase (uaaAgld), EC 6.3.1.2
   ATP + Ammonium + Undecaprenyl-diphospho-N-acetylmuramoyl-(N-acetylglucosamine)-L-alanyl-D-glutamyl-L-lysyl-D-alanyl-D-alanine → ADP + H+ + phosphate + Undecaprenyl-diphospho-N-acetylmuramoyl-(N-acetylglucosamine)-L-alanyl-D-glutaminyl-L-lysyl-D-alanyl-D-alanine  (cytosol)
   Genes: BTHUR0009_RS16530

19. Hexadecanoyl(palmitoyl)-glycerol-3-phosphate O-acyltransferase
   Glycerol 3-phosphate + fa6coa,Iso-C16:0 CoA Isohexadecanoyl-CoA ⇌ 1-hexadecanoyl-sn-glycerol 3-phosphate + CoA  (cytosol)
   Genes: BTHUR0009_RS18355 and BTHUR0009_RS17135

20. isoheptadecanoyl-UDP-glucosyltransferase (monoglucosyl)
   1,2-Diisoheptadecanoyl-sn-glycerol + UDPglucose ⇌ H+ + Monoglucosyl-1,2 diisoheptadecanoylglycerol + UDP  (cytosol)
   Genes: BTHUR0009_RS02320

21. isoheptadecanoyl-UDP-glucosyltransferase (diglucosyl)
   Monoglucosyl-1,2 diisoheptadecanoylglycerol + UDPglucose ⇌ Diglucosyl-1,2 diisoheptadecanoylglycerol + H+ + UDP  (cytosol)
   Genes: BTHUR0009_RS02320

22. isoheptadecanoyl-lipoteichoic acid synthesis (n=24), linked, unsubstituted, EC 2.7.8.12
   24 CDPglycerol + Diglucosyl-1,2 diisoheptadecanoylglycerol ⇌ 24 CMP + 24 H+ + Isoheptadecanoyllipoteichoic acid (n=24), linked, unsubstituted  (cytosol)
   Genes: BTHUR0009_RS26665

23. Isoheptadecanoyl-lipoteichoic acid synthesis n=24 linked glucose substituted
   Isoheptadecanoyllipoteichoic acid (n=24), linked, unsubstituted + 24 UDPglucose ⇌ 24 H+ + Isoheptadecanoyllipoteichoic acid (n=24), linked, glucose substituted + 24 UDP  (cytosol)
   Genes: BTHUR0009_RS26295

24. Isoheptadecanoyl-lipoteichoic acid synthesis n=24 unlinked D-alanine substituted
   24 D-alanine + 24 ATP + Isoheptadecanoyllipoteichoic acid (n=24), linked, unsubstituted → 24 AMP + 24 H2O + Isoheptadecanoyllipoteichoic acid (n=24), linked, D-alanine substituted + 24 Diphosphate  (cytosol)
   Genes: BTHUR0009_RS06565 or BTHUR0009_RS13245

25. isoheptadecanoyl-lipoteichoic acid synthesis (n=24), linked, N-acetylglucosamine substituted, EC 2.7.8.-
   Isoheptadecanoyllipoteichoic acid (n=24), linked, unsubstituted + 24 UDP-N-acetyl-alpha-D-glucosamine(2-) ⇌ 24 H+ + Isoheptadecanoyllipoteichoic acid (n=24), linked, N-acetyl-D-glucosamine + 24 UDP  (cytosol)
   Genes: BTHUR0009_RS25220

26. isopentadecanoyl-UDP-glucosyltransferase (monoglucosyl)
   1,2-Diisopentadecanoyl-sn-glycerol + UDPglucose ⇌ H+ + Monoglucosyl-1,2 diisopentadecanoylglycerol + UDP  (cytosol)
   Genes: BTHUR0009_RS02320

27. isopentadecanoyl-UDP-glucosyltransferase (diglucosyl)
   Monoglucosyl-1,2 diisopentadecanoylglycerol + UDPglucose ⇌ Diglucosyl-1,2 diisopentadecanoylglycerol + H+ + UDP  (cytosol)
   Genes: BTHUR0009_RS02320

28. isopentadecanoyl-lipoteichoic acid synthesis (n=24), linked, unsubstituted, EC 2.7.8.12
   24 CDPglycerol + Diglucosyl-1,2 diisopentadecanoylglycerol ⇌ 24 CMP + 24 H+ + Isopentadecanoyllipoteichoic acid (n=24), linked, unsubstituted  (cytosol)
   Genes: BTHUR0009_RS26665

29. Isopentadecanoyl-lipoteichoic acid synthesis n=24 linked glucose substituted
   Isopentadecanoyllipoteichoic acid (n=24), linked, unsubstituted + 24 UDPglucose ⇌ 24 H+ + Isopentadecanoyllipoteichoic acid (n=24), linked, glucose substituted + 24 UDP  (cytosol)
   Genes: BTHUR0009_RS26295

30. Isopentadecanoyl-lipoteichoic acid synthesis n=24 unlinked D-alanine substituted
   24 D-alanine + 24 ATP + Isopentadecanoyllipoteichoic acid (n=24), linked, unsubstituted → 24 AMP + 24 H2O + Isopentadecanoyllipoteichoic acid (n=24), linked, D-alanine substituted + 24 Diphosphate  (cytosol)
   Genes: BTHUR0009_RS06565 or BTHUR0009_RS13245

31. isopentadecanoyl-lipoteichoic acid synthesis (n=24), linked, N-acetylglucosamine substituted, EC 2.7.8.-
   Isopentadecanoyllipoteichoic acid (n=24), linked, unsubstituted + 24 UDP-N-acetyl-alpha-D-glucosamine(2-) ⇌ 24 H+ + Isopentadecanoyllipoteichoic acid (n=24), linked, N-acetyl-D-glucosamine + 24 UDP  (cytosol)
   Genes: BTHUR0009_RS25220

32. isotetradecanoyl-UDP-glucosyltransferase (monoglucosyl)
   1,2-Diisotetradecanoyl-sn-glycerol + UDPglucose ⇌ H+ + Monoglucosyl-1,2 diisotetradecanoylglycerol + UDP  (cytosol)
   Genes: BTHUR0009_RS02320

33. isotetradecanoyl-UDP-glucosyltransferase (diglucosyl)
   Monoglucosyl-1,2 diisotetradecanoylglycerol + UDPglucose ⇌ Diglucosyl-1,2 diisotetradecanoylglycerol + H+ + UDP  (cytosol)
   Genes: BTHUR0009_RS02320

34. isotetradecanoyl-lipoteichoic acid synthesis (n=24), linked, unsubstituted, EC 2.7.8.12
   24 CDPglycerol + Diglucosyl-1,2 diisotetradecanoylglycerol ⇌ 24 CMP + 24 H+ + Isotetradecanoyllipoteichoic acid (n=24), linked, unsubstituted  (cytosol)
   Genes: BTHUR0009_RS26665

35. Isotetradecanoyl-lipoteichoic acid synthesis n=24 linked glucose substituted
   Isotetradecanoyllipoteichoic acid (n=24), linked, unsubstituted + 24 UDPglucose ⇌ 24 H+ + Isotetradecanoyllipoteichoic acid (n=24), linked, glucose substituted + 24 UDP  (cytosol)
   Genes: BTHUR0009_RS26295

36. Isotetradecanoyl-lipoteichoic acid synthesis n=24 unlinked D-alanine substituted
   24 D-alanine + 24 ATP + Isotetradecanoyllipoteichoic acid (n=24), linked, unsubstituted → 24 AMP + 24 H2O + Isotetradecanoyllipoteichoic acid (n=24), linked, D-alanine substituted + 24 Diphosphate  (cytosol)
   Genes: BTHUR0009_RS06565 or BTHUR0009_RS13245

37. isotetradecanoyl-lipoteichoic acid synthesis (n=24), linked, N-acetylglucosamine substituted, EC 2.7.8.-
   Isotetradecanoyllipoteichoic acid (n=24), linked, unsubstituted + 24 UDP-N-acetyl-alpha-D-glucosamine(2-) ⇌ 24 H+ + Isotetradecanoyllipoteichoic acid (n=24), linked, N-acetyl-D-glucosamine + 24 UDP  (cytosol)
   Genes: BTHUR0009_RS25220

38. isohexadecanoyl-UDP-glucosyltransferase (monoglucosyl)
   1,2-Diisohexadecanoyl-sn-glycerol + UDPglucose ⇌ H+ + Monoglucosyl-1,2 diisohexadecanoylglycerol + UDP  (cytosol)
   Genes: BTHUR0009_RS02320

39. isohexadecanoyl-UDP-glucosyltransferase (diglucosyl)
   Monoglucosyl-1,2 diisohexadecanoylglycerol + UDPglucose ⇌ Diglucosyl-1,2 diisohexadecanoylglycerol + H+ + UDP  (cytosol)
   Genes: BTHUR0009_RS02320

40. isohexadecanoyl-lipoteichoic acid synthesis (n=24), linked, unsubstituted, EC 2.7.8.12
   24 CDPglycerol + Diglucosyl-1,2 diisohexadecanoylglycerol ⇌ 24 CMP + 24 H+ + Isohexadecanoyllipoteichoic acid (n=24), linked, unsubstituted  (cytosol)
   Genes: BTHUR0009_RS26665

41. Isohexadecanoyl-lipoteichoic acid synthesis n=24 linked glucose substituted
   Isohexadecanoyllipoteichoic acid (n=24), linked, unsubstituted + 24 UDPglucose ⇌ 24 H+ + Isohexadecanoyllipoteichoic acid (n=24), linked, glucose substituted + 24 UDP  (cytosol)
   Genes: BTHUR0009_RS26295

42. Isohexadecanoyl-lipoteichoic acid synthesis n=24 unlinked D-alanine substituted
   24 D-alanine + 24 ATP + Isohexadecanoyllipoteichoic acid (n=24), linked, unsubstituted → 24 AMP + 24 H2O + Isohexadecanoyllipoteichoic acid (n=24), linked, D-alanine substituted + 24 Diphosphate  (cytosol)
   Genes: BTHUR0009_RS06565 or BTHUR0009_RS13245

43. isohexadecanoyl-lipoteichoic acid synthesis (n=24), linked, N-acetylglucosamine substituted, EC 2.7.8.-
   Isohexadecanoyllipoteichoic acid (n=24), linked, unsubstituted + 24 UDP-N-acetyl-alpha-D-glucosamine(2-) ⇌ 24 H+ + Isohexadecanoyllipoteichoic acid (n=24), linked, N-acetyl-D-glucosamine + 24 UDP  (cytosol)
   Genes: BTHUR0009_RS25220

44. Myristoyl-UDP-glucosyltransferase monoglucosyl
   1,2-Diacyl-sn-glycerol (ditetradecanoyl, n-C14:0) + UDPglucose ⇌ H+ + Monoglucosyl-1,2 dimyristoylglycerol + UDP  (cytosol)
   Genes: BTHUR0009_RS02320

45. Myristoyl-UDP-glucosyltransferase diglucosyl
   Monoglucosyl-1,2 dimyristoylglycerol + UDPglucose ⇌ Diglucosyl-1,2 dimyristoylglycerol + H+ + UDP  (cytosol)
   Genes: BTHUR0009_RS02320

46. myristoyl-lipoteichoic acid synthesis (n=24), linked, unsubstituted, EC 2.7.8.12
   24 CDPglycerol + Diglucosyl-1,2 dimyristoylglycerol ⇌ 24 CMP + 24 H+ + Myristoyllipoteichoic acid (n=24), linked, unsubstituted  (cytosol)
   Genes: BTHUR0009_RS26665

47. Myristoyl-lipoteichoic acid synthesis n=24 linked glucose substituted
   Myristoyllipoteichoic acid (n=24), linked, unsubstituted + 24 UDPglucose ⇌ 24 H+ + Myristoyllipoteichoic acid (n=24), linked, glucose substituted + 24 UDP  (cytosol)
   Genes: BTHUR0009_RS26295

48. Myristoyl-lipoteichoic acid synthesis n=24 unlinked D-alanine substituted
   24 D-alanine + 24 ATP + Myristoyllipoteichoic acid (n=24), linked, unsubstituted → 24 AMP + 24 H2O + Myristoyllipoteichoic acid (n=24), linked, D-alanine substituted + 24 Diphosphate  (cytosol)
   Genes: BTHUR0009_RS13245 or BTHUR0009_RS06565

49. myristoyl-lipoteichoic acid synthesis (n=24), linked, N-acetylglucosamine substituted, EC 2.7.8.-
   Myristoyllipoteichoic acid (n=24), linked, unsubstituted + 24 UDP-N-acetyl-alpha-D-glucosamine(2-) ⇌ 24 H+ + Myristoyllipoteichoic acid (n=24), linked, N-acetyl-D-glucosamine + 24 UDP  (cytosol)
   Genes: BTHUR0009_RS25220

50. phosphoglucosamine mutase, EC 5.4.2.10
   D-Glucosamine 1-phosphate ⇌ D-Glucosamine 6-phosphate  (cytosol)
   Genes: 527032.3.3837_3.peg

51. Palmitoyl-UDP-glucosyltransferase monoglucosyl
   1,2-Diacyl-sn-glycerol (dihexadecanoyl, n-C16:0) + UDPglucose ⇌ H+ + Monoglucosyl-1,2 dipalmitoylglycerol + UDP  (cytosol)
   Genes: BTHUR0009_RS02320

52. Palmitoyl-UDP-glucosyltransferase diglucosyl
   Monoglucosyl-1,2 dipalmitoylglycerol + UDPglucose ⇌ Diglucosyl-1,2 dipalmitoylglycerol + H+ + UDP  (cytosol)
   Genes: BTHUR0009_RS02320

53. palmitoyl-lipoteichoic acid synthesis (n=24), linked, unsubstituted, EC 2.7.8.12
   24 CDPglycerol + Diglucosyl-1,2 dipalmitoylglycerol ⇌ 24 CMP + 24 H+ + Palmitoyllipoteichoic acid (n=24), linked, unsubstituted  (cytosol)
   Genes: BTHUR0009_RS26665

54. Palmitoyl-lipoteichoic acid synthesis n=24 linked glucose substituted
   Palmitoyllipoteichoic acid (n=24), linked, unsubstituted + 24 UDPglucose ⇌ 24 H+ + Palmitoyllipoteichoic acid (n=24), linked, glucose substituted + 24 UDP  (cytosol)
   Genes: BTHUR0009_RS26295

55. Palmitoyl-lipoteichoic acid synthesis n=24 unlinked D-alanine substituted
   24 D-alanine + 24 ATP + Palmitoyllipoteichoic acid (n=24), linked, unsubstituted → 24 AMP + 24 H2O + Palmitoyllipoteichoic acid (n=24), linked, D-alanine substituted + 24 Diphosphate  (cytosol)
   Genes: BTHUR0009_RS06565 or BTHUR0009_RS13245

56. palmitoyl-lipoteichoic acid synthesis (n=24), linked, N-acetylglucosamine substituted, EC 2.7.8.-
   Palmitoyllipoteichoic acid (n=24), linked, unsubstituted + 24 UDP-N-acetyl-alpha-D-glucosamine(2-) ⇌ 24 H+ + Palmitoyllipoteichoic acid (n=24), linked, N-acetyl-D-glucosamine + 24 UDP  (cytosol)
   Genes: BTHUR0009_RS25220

57. Stearoyl-glycerol-3-phosphate O-acyltransferase
   Glycerol 3-phosphate + Stearoyl-CoA (n-C18:0CoA) → 1-octadecanoyl-sn-glycerol 3-phosphate + CoA  (cytosol)
   Genes: BTHUR0009_RS17135 and BTHUR0009_RS18355

58. Stearoyl-UDP-glucosyltransferase monoglucosyl
   1,2-Diacyl-sn-glycerol (dioctadecanoyl, n-C18:0) + UDPglucose → H+ + Monoglucosyl-1,2 distearoylglycerol + UDP  (cytosol)
   Genes: BTHUR0009_RS02320

59. Stearoyl-UDP-glucosyltransferase diglucosyl
   Monoglucosyl-1,2 distearoylglycerol + UDPglucose → Diglucosyl-1,2 distearoylglycerol + H+ + UDP  (cytosol)
   Genes: BTHUR0009_RS02320

60. stearoyl-lipoteichoic acid synthesis (n=24), linked, unsubstituted, EC 2.7.8.12
   24 CDPglycerol + Diglucosyl-1,2 distearoylglycerol ⇌ 24 CMP + 24 H+ + Stearoyllipoteichoic acid (n=24), linked, unsubstituted  (cytosol)
   Genes: BTHUR0009_RS26665

61. Stearoyl-lipoteichoic acsd synthesis n=24 linked glucose substituted
   Stearoyllipoteichoic acid (n=24), linked, unsubstituted + 24 UDPglucose ⇌ 24 H+ + Stearoyllipoteichoic acid (n=24), linked, glucose substituted + 24 UDP  (cytosol)
   Genes: BTHUR0009_RS26295

62. Stearoyl-lipoteichoic acid synthesis n=24 unlinked D-alanine substituted
   24 D-alanine + 24 ATP + Stearoyllipoteichoic acid (n=24), linked, unsubstituted → 24 AMP + 24 H2O + 24 Diphosphate + Stearoyllipoteichoic acid (n=24), linked, D-alanine substituted  (cytosol)
   Genes: BTHUR0009_RS06565 or BTHUR0009_RS13245

63. stearoyl-lipoteichoic acid synthesis (n=24), linked, N-acetylglucosamine substituted, EC 2.7.8.-
   Stearoyllipoteichoic acid (n=24), linked, unsubstituted + 24 UDP-N-acetyl-alpha-D-glucosamine(2-) ⇌ 24 H+ + Stearoyllipoteichoic acid (n=24), linked, N-acetyl-D-glucosamine + 24 UDP  (cytosol)
   Genes: BTHUR0009_RS25220

64. Tetradecanoyl-CoA(myristoyl)-glycerol-3-phosphate O-acyltransferase
   Glycerol 3-phosphate + Tetradecanoyl-CoA (n-C14:0CoA) ⇌ 1-tetradecanoyl-sn-glycerol 3-phosphate + CoA  (cytosol)
   Genes: BTHUR0009_RS17135 and BTHUR0009_RS18355

65. DTDP-4-Dehydrorhamnose 3, 5-Epimerase, EC 5.1.3.13
   dTDP-4-dehydro-6-deoxy-alpha-D-glucose(2-) → dTDP-4-dehydro-6-deoxy-L-mannose(2-)  (cytosol)
   Genes: BTHUR0009_RS05760

66. anteisopentadecanoyl-lipoteichoic acid synthesis (n=24), linked, unsubstituted, EC 2.7.8.12
   24 CDPglycerol + Diglucosyl-1,2 dianteisopentadecanoylglycerol ⇌ Anteisopentadecanoyllipoteichoic acid (n=24), linked, unsubstituted + 24 CMP + 24 H+  (cytosol)
   Genes: BTHUR0009_RS26665

67. Anteisopentadecanoyl-lipoteichoic acid synthesis n=24 linked glucose substituted
   Anteisopentadecanoyllipoteichoic acid (n=24), linked, unsubstituted + 24 UDPglucose ⇌ Anteisopentadecanoyllipoteichoic acid (n=24), linked, glucose substituted + 24 H+ + 24 UDP  (cytosol)
   Genes: BTHUR0009_RS26295

68. Anteisopentadecanoyl-lipoteichoic acid synthesis n=24 unlinked D-alanine substituted
   Anteisopentadecanoyllipoteichoic acid (n=24), linked, unsubstituted + 24 D-alanine + 24 ATP → Anteisopentadecanoyllipoteichoic acid (n=24), linked, D-alanine substituted + 24 AMP + 24 H2O + 24 Diphosphate  (cytosol)
   Genes: BTHUR0009_RS13245 or BTHUR0009_RS06565

69. anteisopentadecanoyl-lipoteichoic acid synthesis (n=24), linked, N-acetylglucosamine substituted, EC 2.7.8.-
   Anteisopentadecanoyllipoteichoic acid (n=24), linked, unsubstituted + 24 UDP-N-acetyl-alpha-D-glucosamine(2-) ⇌ Anteisopentadecanoyllipoteichoic acid (n=24), linked, N-acetyl-D-glucosamine + 24 H+ + 24 UDP  (cytosol)
   Genes: BTHUR0009_RS25220

70. anteisoheptadecanoyl-lipoteichoic acid synthesis (n=24), linked, unsubstituted, EC 2.7.8.12
   24 CDPglycerol + Diglucosyl-1,2 dianteisoheptadecanoylglycerol ⇌ Anteisoheptadecanoyllipoteichoic acid (n=24), linked, unsubstituted + 24 CMP + 24 H+  (cytosol)
   Genes: BTHUR0009_RS26665

71. Anteisoheptadecanoyl-lipoteichoic acid synthesis n=24 linked glucose substituted
   Anteisoheptadecanoyllipoteichoic acid (n=24), linked, unsubstituted + 24 UDPglucose ⇌ Anteisoheptadecanoyllipoteichoic acid (n=24), linked, glucose substituted + 24 H+ + 24 UDP  (cytosol)
   Genes: BTHUR0009_RS26295

72. Anteisoheptadecanoyl-lipoteichoic acid synthesis n=24 unlinked D-alanine substituted
   Anteisoheptadecanoyllipoteichoic acid (n=24), linked, unsubstituted + 24 D-alanine + 24 ATP → Anteisoheptadecanoyllipoteichoic acid (n=24), linked, D-alanine substituted + 24 AMP + 24 H2O + 24 Diphosphate  (cytosol)
   Genes: BTHUR0009_RS13245 or BTHUR0009_RS06565

73. anteisoheptadecanoyl-lipoteichoic acid synthesis (n=24), linked, N-acetylglucosamine substituted, EC 2.7.8.-
   Anteisoheptadecanoyllipoteichoic acid (n=24), linked, unsubstituted + 24 UDP-N-acetyl-alpha-D-glucosamine(2-) ⇌ Anteisoheptadecanoyllipoteichoic acid (n=24), linked, N-acetyl-D-glucosamine + 24 H+ + 24 UDP  (cytosol)
   Genes: BTHUR0009_RS25220

74. UDP-N-acetylenolpyruvoylglucosamine reductase, EC 1.1.1.158
   H+ + NADPH + UDP-N-acetyl-3-O-(1-carboxyvinyl)-D-glucosamine → NADP+ + UDP-N-acetylmuramate  (cytosol)
   Genes: BTHUR0009_RS24540 or BTHUR0009_RS19070 or BTHUR0009_RS07960

75. UDP-N-acetylmuramoyl-L-alanine synthetase, EC 6.3.2.8
   L-alanine + ATP + UDP-N-acetylmuramate → ADP + H+ + phosphate + UDP-N-acetylmuramoyl-L-alanine  (cytosol)
   Genes: BTHUR0009_RS22185

76. UDP-N-acetylmuramoyl-L-alanyl-D-glutamate synthetase, EC 6.3.2.9
   ATP + D-Glutamate + UDP-N-acetylmuramoyl-L-alanine → ADP + H+ + phosphate + UDP-N-acetylmuramoyl-L-alanyl-D-glutamate  (cytosol)
   Genes: BTHUR0009_RS19055

77. UDP-N-acetylmuramoyl-L-alanyl-D-glutamyl-meso-2,6-diaminopimelate synthetase, EC 6.3.2.13
   meso-2,6-Diaminoheptanedioate + ATP + UDP-N-acetylmuramoyl-L-alanyl-D-glutamate → ADP + H+ + phosphate + UDP-N-acetylmuramoyl-L-alanyl-D-gamma-glutamyl-meso-2,6-diaminopimelate  (cytosol)
   Genes: BTHUR0009_RS19045 or BTHUR0009_RS12235

78. UDP-N-acetylmuramoyl-L-alanyl-D-glutamyl-meso-2,6-diaminopimeloyl-D-alanyl-D-alanine synthetase, EC 6.3.2.15
   D-Alanyl-D-alanine + ATP + UDP-N-acetylmuramoyl-L-alanyl-D-gamma-glutamyl-meso-2,6-diaminopimelate → ADP + H+ + phosphate + UDP-N-acetylmuramoyl-L-alanyl-D-glutamyl-meso-2,6-diaminopimeloyl-D-alanyl-D-alanine  (cytosol)

79. Undecaprenyl diphosphate synthase, EC 2.5.1.31
   Farnesyl diphosphate + 8 Isopentenyl diphosphate → 8 Diphosphate + Undecaprenyl diphosphate  (cytosol)
   Genes: BTHUR0009_RS18505

80. URFGTT, EC 2.1.1.-
   2-Octaprenyl-6-methoxy-1,4-benzoquinone + S-Adenosyl-L-methionine → 2-Octaprenyl-3-methyl-6-methoxy-1,4-benzoquinone + S-Adenosyl-L-homocysteine + H+  (cytosol)
   Genes: 527032.3.2654_14.peg or 527032.3.2717_14.peg

Genes: BTHUR0009_RS25220, BTHUR0009_RS06560, BTHUR0009_RS06555, BTHUR0009_RS06550, BTHUR0009_RS13245, BTHUR0009_RS06565, BTHUR0009_RS26665, 527032.3.2879_5_4.peg, BTHUR0009_RS16530, BTHUR0009_RS18355, BTHUR0009_RS17135, BTHUR0009_RS02320, BTHUR0009_RS19050, BTHUR0009_RS07370, BTHUR0009_RS10580, BTHUR0009_RS26060, BTHUR0009_RS05310, BTHUR0009_RS06640, 527032.3.3837_3.peg, BTHUR0009_RS26295, BTHUR0009_RS05760, BTHUR0009_RS19045, BTHUR0009_RS12235, BTHUR0009_RS20480, BTHUR0009_RS19065, BTHUR0009_RS19055, BTHUR0009_RS22185, BTHUR0009_RS24540, BTHUR0009_RS19070, BTHUR0009_RS07960, BTHUR0009_RS01520, BTHUR0009_RS03265, BTHUR0009_RS12600, BTHUR0009_RS06490, BTHUR0009_RS18505, 527032.3.2654_14.peg, 527032.3.2717_14.peg

Subsystem: Cell wall biosynthesis